GCF_012317185.1 (pascalaldo/bigg_models_data): genome-scale metabolic model of an organism or community that the file does not name
File GCF_012317185.1.xml in the GitHub repository pascalaldo/bigg_models_data.

The model has 1370 reactions, 856 metabolites and 915 genes. Metabolites by compartment: cytosol 597, extracellular space 185, periplasm 74.
The model file names no subsystems; reactions are grouped by the subsystem or pathway that their identifiers have in BiGG, VMH, KEGG or MetaCyc, so a group may be only a fragment of its pathway.

Subsystems (reactions, genes):
- Reactions with no subsystem: 196, 8
- Transport: 125, 175
- Nucleotide Salvage Pathway: 90, 85
- Alternate Carbon Metabolism: 87, 116
- Cofactor and Prosthetic Group Biosynthesis: 77, 75
- Transport, Inner Membrane: 51, 58
- Nucleotide Metabolism: 42, 13
- Transport, extracellular: 29, 51
- Amino Acid Metabolism: 27, 6
- Glycolysis / Gluconeogenesis: 25, 39
- Arginine and proline metabolism: 24, 22
- Transport, Outer Membrane Porin: 23, 2
- Inorganic Ion Transport and Metabolism: 23, 17
- Purine and Pyrimidine Biosynthesis: 22, 29
- Methionine Metabolism: 20, 27
- Pyrimidine metabolism: 20, 8
- Tyrosine, Tryptophan, and Phenylalanine Metabolism: 19, 24
- Valine, leucine, and isoleucine metabolism: 17, 15
- Cell Envelope Biosynthesis: 17, 25
- Murein Recycling: 15, 11
- Cofactor and Prosthetic Group Metabolism: 15, 18
- Pyruvate metabolism: 14, 26
- Pentose phosphate pathway: 14, 37
- Butanoate metabolism: 13, 10
- Transport, Outer Membrane: 13, 0
- ATP-driven transport: 13, 20
- Threonine and Lysine Metabolism: 13, 20
- Histidine metabolism: 11, 13
- Murein Biosynthesis: 11, 6
- Starch and sucrose metabolism: 9, 12
- Alanine and Aspartate Metabolism: 9, 15
- Carbohydrates and related molecules: 9, 9
- Secondary transporters: 9, 7
- Glycine and Serine Metabolism: 9, 16
- Carbohydrate Metabolism: 8, 9
- Fructose and mannose metabolism: 8, 13
- Citric Acid Cycle: 8, 6
- Nucleotides and nucleic acids: 7, 3
- Purine metabolism: 7, 4
- Transport, ABC system: 7, 2
- Oxidative Phosphorylation: 7, 18
- Amino acids and related molecules: 7, 7
- Metabolite Repair: 7, 1
- Membrane Lipid Metabolism: 6, 11
- PEP-dependent transporter: 6, 28
- Glycerophospholipid metabolism: 6, 6
- Folate Metabolism: 6, 5
- Glutamate metabolism: 6, 12
- Fatty Acid Degradation: 5, 1
- Cysteine Metabolism: 5, 15
- Alternate Carbon and Nitrogen source, Dipeptide Metabolism: 5, 1
- Transport of unknown mechanism: 5, 0
- Central Metabolism: 4, 4
- Fatty Acid Metabolism: 4, 1
- PHAs Metabolism: 4, 0
- Lysine biosynthesis: 4, 3
- Phenylalanine, tyrosine and tryptophan biosynthesis: 4, 4
- Galactose metabolism: 4, 4
- Lipids: 3, 1
- TCA cycle: 3, 3
- Stickland Reaction: 3, 3
- Glycerolipid metabolism: 3, 3
- Glycine, serine and threonine metabolism: 3, 2
- Nicotinate and nicotinamide metabolism: 3, 2
- Oxidoreduction of electron transfer metabolites: 3, 4
- NAD Metabolism: 3, 5
- Exchange and demand reactions: 3, 0
- Valine, leucine and isoleucine degradation: 3, 3
- Lipid Metabolism: 3, 3
- Anaplerotic Reactions: 3, 3
- Cell Wall/Membrane/Envelope Metabolism: 3, 3
- Phosphonate and phosphate metabolism: 3, 4
- Energy Production and Conversion: 2, 2
- Nucleotides: 2, 1
- aminophosphonate metabolism: 2, 1
- Purine metabolism (De novo): 2, 2
- Vitamin B12 and protoheme metabolism: 2, 1
- Methylglyoxal Metabolism: 2, 4
- Aromatic Compound degradation: 2, 0
- ROS Detoxification: 2, 2
- Redox Metabolism: 2, 1
- Iron uptake and metabolism: 2, 0
- Folate biosynthesis: 2, 0
- Pyrimidine catabolism: 2, 1
- Phosphate and sulfur: 2, 0
- Alternate Carbon source: 2, 4
- Glyoxylate Metabolism: 2, 3
- Amino acid metabolism: Valine, Leucine and Isoleucine biosynthesis: 2, 1
- Vitamins and Cofactor Biosynthesis: 2, 2
- Nitrogen metabolism: 2, 1
- Biomass and maintenance functions: 2, 1
- Aminosugar metabolism: 2, 1
- Alternate Carbon: 1, 1
- Pantothenate and CoA biosynthesis: 1, 0
- Urea cycle and metabolism of amino groups: 1, 0
- Aromatic Acid Breakdown: 1, 1
- Riboflavin metabolism: 1, 3
- Alternate Carbon, Butanediol Metabolism: 1, 2
- Coenzymes and prosthetic groups: 1, 1
- IMP Biosynthesis: 1, 1
- Cofactor and Prosthetic Group Biosynthesis, Pantothenate and CoA Biosynthesis: 1, 1
- Pentose and glucuronate interconversions: 1, 3
- Urea cycle/amino group metabolism: 1, 1
- Cell Envelope Biosynthesis, Cellulose Metabolism: 1, 0
- Alternate Carbon and Nitrogen source, Amines and Polyamines Metabolism: 1, 1
- Energy Metabolism: 1, 1
- Transport, solvent extrusion: 1, 2
- Membrane bioenergetics: 1, 1
- Putative Transporters: 1, 1
- Glutathione metabolism: 1, 1
- Nitrite metabolism: 1, 1
- Glyoxylate and dicarboxylate metabolism: 1, 1
- Citrate cycle (TCA cycle): 1, 1
- Fatty acid synthesis: 1, 3
- Terpenoid backbone biosynthesis: 1, 1
- Inositol phosphate metabolism: 1, 0
- Inositol Metabolism: 1, 0
- Sulfur metabolism: 1, 0
- Cofactor biosynthesis: Folate biosynthesis: 1, 1
- beta-Alanine metabolism: 1, 1
- Other: 1, 0
- CoA Biosynthesis: 1, 1
- Translation: 1, 0
- Raffinose Metabolism: 1, 1
- Alanine, aspartate and glutamate metabolism: 1, 1
- Thiamine metabolism: 1, 0
- Tryptophan metabolism: 1, 1
- Amino sugar and nucleotide sugar metabolism: 1, 1
- Channel-type facilitator: 1, 3

Biomass reaction Biomass reaction: 0.000223 10-Formyltetrahydrofolate + 0.513689 L-Alanine + 0.000223 S-Adenosyl-L-methionine + 0.295792 L-Arginine + 0.241055 L-Asparagine + 0.241055 L-Aspartate + 54.1248 ATP + 0.005205 Calcium + 0.005205 Chloride + 0.000576 Coenzyme A + 0.0001 Co2+ + 0.133508 CTP + 0.000709 Copper + 0.09158 L-Cysteine + 0.026166 DATP + 0.027017 DCTP + 0.027017 DGTP + 0.026166 DTTP + 0.000223 Flavin adenine dinucleotide oxidized + 0.006715 Fe2+ + 0.007808 Iron (Fe3+) + 0.26316 L-Glutamine + 0.26316 L-Glutamate + 0.612638 Glycine + 0.215096 GTP + 48.6015 H2O + 0.094738 L-Histidine + 0.290529 L-Isoleucine + 0.195193 Potassium + 0.450531 L-Leucine + 0.343161 L-Lysine + 0.153686 L-Methionine + 0.008675 Magnesium + 0.000223 5,10-Methylenetetrahydrofolate + 0.000691 Manganese + 0.0001 Menaquinol 8 + 0.001831 Nicotinamide adenine dinucleotide + 0.000447 Nicotinamide adenine dinucleotide phosphate + 0.185265 L-Phenylalanine + 0.221055 L-Proline + 0.000223 Pyridoxal 5'-phosphate + 0.000223 Riboflavin C17H20N4O6 + 0.215792 L-Serine + 0.004338 Sulfate + 0.000223 5,6,7,8-Tetrahydrofolate + 0.000223 Thiamine diphosphate + 0.253687 L-Threonine + 0.056843 L-Tryptophan + 0.137896 L-Tyrosine + 0.1 Undecaprenyl-diphospho-N-acetylmuramoyl-(N-acetylglucosamine)-L-ala-D-glu-meso-2,6-diaminopimeloyl-D-ala-D-ala + 0.144104 UTP + 0.423162 L-Valine + 0.000341 Zinc => 53.95 ADP + 53.95 H+ + 53.9457 Phosphate + 0.773903 Diphosphate